Gut microbiome atlas model msp_1404: Aminoacyl-tRNA biosynthesis
Organism: Prevotella bivia (metagenomic species pangenome msp_1404)
18 reactions.
The model file names no subsystems; reactions are grouped by the subsystem or pathway that their identifiers have in BiGG, VMH, KEGG or MetaCyc, so a group may be only a fragment of its pathway.

1. L-Tyrosine:tRNA(Tyr) ligase (AMP-forming), EC 6.1.1.1
   ATP + H+ + L-Tyrosine + tRNA(Tyr) -> PPi + AMP + L-Tyrosyl-tRNA(Tyr)  (cytosol)

2. L-Alanine:tRNA(Ala) ligase (AMP-forming), EC 6.1.1.7
   ATP + L-Alanine + H+ + tRNA(Ala) -> PPi + AMP + L-Alanyl-tRNA  (cytosol)

3. L-Arginine:tRNA(Arg) ligase (AMP-forming), EC 6.1.1.19
   ATP + L-Arginine + H+ + tRNA(Arg) -> PPi + AMP + L-Arginyl-tRNA  (cytosol)

4. L-Asparagine:tRNA(Asn) ligase (AMP-forming), EC 6.1.1.22
   ATP + H+ + L-Asparagine + tRNA(Asn) -> PPi + AMP + Asn-tRNA(Asn)  (cytosol)

5. L-Cysteine:tRNA(Cys) ligase (AMP-forming), EC 6.1.1.16
   ATP + H+ + L-Cysteine + tRNA(Cys) -> PPi + AMP + L-Cysteinyl-tRNA(Cys)  (cytosol)

6. L-Glutamine:tRNA(Gln) ligase (AMP-forming), EC 6.1.1.18
   ATP + L-Glutamine + H+ + tRNA(Gln) -> PPi + AMP + Gln-tRNA(Gln)  (cytosol)

7. Glycine:tRNA(Gly) ligase (AMP-forming), EC 6.1.1.14
   ATP + Glycine + H+ + tRNA(Gly) -> PPi + AMP + Glycyl-tRNA(Gly)  (cytosol)

8. L-Histidine:tRNA(His) ligase (AMP-forming), EC 6.1.1.21
   ATP + H+ + L-Histidine + tRNA(His) -> PPi + AMP + L-Histidyl-tRNA(His)  (cytosol)

9. L-Isoleucine:tRNA(Ile) ligase (AMP-forming), EC 6.1.1.5
   ATP + H+ + L-Isoleucine + tRNA(Ile) -> PPi + AMP + L-Isoleucyl-tRNA(Ile)  (cytosol)

10. L-Leucine:tRNA(Leu) ligase (AMP-forming), EC 6.1.1.4
   ATP + H+ + L-Leucine + tRNA(Leu) -> PPi + AMP + L-Leucyl-tRNA  (cytosol)

11. L-Methionine:tRNAMet ligase (AMP-forming), EC 6.1.1.10
   ATP + L-Methionine + H+ + tRNA(Met) -> PPi + AMP + L-Methionyl-tRNA  (cytosol)

12. L-Phenylalanine:tRNA(Ala) ligase (AMP-forming), EC 6.1.1.20
   ATP + L-Phenylalanine + H+ + tRNA(Phe) -> PPi + AMP + L-Phenylalanyl-tRNA(Phe)  (cytosol)

13. L-Proline:tRNA(Pro) ligase (AMP-forming), EC 6.1.1.15
   ATP + H+ + L-Proline + tRNA(Pro) -> PPi + AMP + L-Prolyl-tRNA(Pro)  (cytosol)

14. L-Serine:tRNA(Ser) ligase (AMP-forming), EC 6.1.1.11
   ATP + L-Serine + tRNA(Ser) -> PPi + AMP + L-Seryl-tRNA(Ser)  (cytosol)

15. L-Threonine:tRNA(Thr) ligase (AMP-forming), EC 6.1.1.3
   ATP + L-Threonine + tRNA(Thr) -> PPi + AMP + L-Threonyl-tRNA(Thr)  (cytosol)

16. L-Tryptophan -tRNA(Trp) ligase (AMP-forming), EC 6.1.1.2
   ATP + L-Tryptophan + H+ + tRNA(Trp) -> PPi + AMP + L-Tryptophanyl-tRNA(Trp)  (cytosol)

17. L-Valine:tRNAVal ligase (AMP-forming), EC 6.1.1.9
   ATP + H+ + L-Valine + tRNA(Val) -> PPi + AMP + L-Valyl-tRNA(Val)  (cytosol)

18. L-Aspartate:tRNA(Asp) ligase (AMP-forming), EC 6.1.1.12, 6.1.1.23
   ATP + L-Aspartate + H+ + tRNA(Asp) -> PPi + AMP + L-Aspartyl-tRNA(Asp)  (cytosol)